# Metabolic pathways - Mannheimia haemolytica 89010807N lktA- (part 3 of 6)
KEGG pathway mhay01100
Organism: Mannheimia haemolytica 89010807N lktA- (Prokaryotes > Bacteria > other Gammaproteobacteria > Mannheimia)
Projected from a reference pathway through KEGG orthologs, so not all of it need apply to this organism.

ADP-LDmanHep biosynthesis, sedoheptulose-7P => ADP-LDmanHep (module M00064, complete in this genome)
Step 4: D-glycero-beta-D-manno-Heptose 1-phosphate <=> ADP-D-glycero-beta-D-manno-heptose. ATP + D-glycero-beta-D-manno-Heptose 1-phosphate <=> Diphosphate + ADP-D-glycero-beta-D-manno-heptose (R05644, EC 2.7.7.70). Catalysed by D-beta-D-heptose 7-phosphate kinase / D-beta-D-heptose 1-phosphate adenosyltransferase: VK67_09430.
Step 5: ADP-D-glycero-beta-D-manno-heptose <=> ADP-L-glycero-beta-D-manno-heptose (R05176, EC 5.1.3.20). Catalysed by ADP-L-glycero-D-manno-heptose 6-epimerase: rfaD (VK67_01050).

Coenzyme A biosynthesis, pantothenate => CoA (module M00120, complete in this genome)
Step 1: Pantothenate <=> D-4'-Phosphopantothenate. ATP + Pantothenate <=> ADP + D-4'-Phosphopantothenate (R03018, EC 2.7.1.33). Catalysed by type I pantothenate kinase: VK67_13110.
Step 2: D-4'-Phosphopantothenate <=> (R)-4'-Phosphopantothenoyl-L-cysteine. CTP + D-4'-Phosphopantothenate + L-Cysteine <=> CMP + Diphosphate + (R)-4'-Phosphopantothenoyl-L-cysteine (R04231, EC 6.3.2.5). Catalysed by phosphopantothenoylcysteine decarboxylase / phosphopantothenate---cysteine ligase: VK67_12245.
Step 3: (R)-4'-Phosphopantothenoyl-L-cysteine <=> Pantetheine 4'-phosphate. (R)-4'-Phosphopantothenoyl-L-cysteine <=> Pantetheine 4'-phosphate + CO2 (R03269, EC 4.1.1.36). Catalysed by phosphopantothenoylcysteine decarboxylase / phosphopantothenate---cysteine ligase: VK67_12245.
Step 4: Pantetheine 4'-phosphate <=> Dephospho-CoA. ATP + Pantetheine 4'-phosphate <=> Diphosphate + Dephospho-CoA (R03035, EC 2.7.7.3). Catalysed by pantetheine-phosphate adenylyltransferase: coaD (VK67_04215).
Step 5: Dephospho-CoA <=> CoA. ATP + Dephospho-CoA <=> ADP + CoA (R00130, EC 2.7.1.24). Catalysed by dephospho-CoA kinase: VK67_08810.

Biotin biosynthesis, pimeloyl-ACP/CoA => biotin (module M00123, complete in this genome)
Step 1: Pimeloyl-[acyl-carrier protein] <=> 8-Amino-7-oxononanoate. Pimeloyl-[acyl-carrier protein] + L-Alanine <=> 8-Amino-7-oxononanoate + Acyl-carrier protein + CO2 (R10124, EC 2.3.1.47). Catalysed by 8-amino-7-oxononanoate synthase: VK67_09155.
Step 2: New starting compound: Pimeloyl-CoA <=> 8-Amino-7-oxononanoate. Pimeloyl-CoA + L-Alanine <=> 8-Amino-7-oxononanoate + CoA + CO2 (R03210, EC 2.3.1.47). Catalysed by 8-amino-7-oxononanoate synthase: VK67_09155.
Step 3: 8-Amino-7-oxononanoate <=> 7,8-Diaminononanoate. S-Adenosyl-L-methionine + 8-Amino-7-oxononanoate <=> S-Adenosyl-4-methylthio-2-oxobutanoate + 7,8-Diaminononanoate (R03231, EC 2.6.1.62). Catalysed by adenosylmethionine---8-amino-7-oxononanoate aminotransferase: VK67_09150.
Step 4: 7,8-Diaminononanoate <=> Dethiobiotin. ATP + 7,8-Diaminononanoate + CO2 <=> ADP + Orthophosphate + Dethiobiotin (R03182, EC 6.3.3.3). Catalysed by dethiobiotin synthetase: VK67_07260, VK67_09170.
Step 5: Dethiobiotin <=> Biotin. Dethiobiotin + Sulfur donor + 2 S-Adenosyl-L-methionine + 2 e- + 2 H+ <=> Biotin + 2 L-Methionine + 2 5'-Deoxyadenosine (R01078, EC 2.8.1.6). Catalysed by biotin synthase: VK67_08675.

Ascorbate degradation, ascorbate => D-xylulose-5P (module M00550, complete in this genome)
Step 1: Ascorbate <=> L-Ascorbate 6-phosphate. Protein N(pi)-phospho-L-histidine + Ascorbate <=> Protein histidine + L-Ascorbate 6-phosphate (R07671, EC 2.7.1.194). Catalysed by ascorbate PTS system EIIA or EIIAB component: VK67_00930; ascorbate PTS system EIIB component: VK67_00950, VK67_01070.
Step 2: L-Ascorbate 6-phosphate <=> 3-Dehydro-L-gulonate 6-phosphate. L-Ascorbate 6-phosphate + H2O <=> 3-Dehydro-L-gulonate 6-phosphate (R07677, EC 3.1.1.-). Catalysed by L-ascorbate 6-phosphate lactonase: VK67_00955.
Step 3: 3-Dehydro-L-gulonate 6-phosphate <=> L-Xylulose 5-phosphate. 3-Dehydro-L-gulonate 6-phosphate + H+ <=> L-Xylulose 5-phosphate + CO2 (R07125, EC 4.1.1.85). Catalysed by 3-dehydro-L-gulonate-6-phosphate decarboxylase: ulaD (VK67_00925).
Step 4: L-Xylulose 5-phosphate <=> L-Ribulose 5-phosphate. L-Ribulose 5-phosphate <=> L-Xylulose 5-phosphate (R03244, EC 5.1.3.22). Catalysed by L-ribulose-5-phosphate 3-epimerase: VK67_00965.
Step 5: L-Ribulose 5-phosphate <=> D-Xylulose 5-phosphate (R05850, EC 5.1.3.4). Catalysed by L-ribulose-5-phosphate 4-epimerase: araD (VK67_00970).

Molybdenum cofactor biosynthesis, GTP => molybdenum cofactor (module M00880, complete in this genome)
Step 1: GTP <=> (8S)-3',8-Cyclo-7,8-dihydroguanosine 5'-triphosphate. GTP + S-Adenosyl-L-methionine + Reduced acceptor <=> (8S)-3',8-Cyclo-7,8-dihydroguanosine 5'-triphosphate + 5'-Deoxyadenosine + L-Methionine + Acceptor (R09394, EC 4.1.99.22). Catalysed by GTP 3',8-cyclase: moaA (VK67_06965).
Step 2: (8S)-3',8-Cyclo-7,8-dihydroguanosine 5'-triphosphate <=> Precursor Z. (8S)-3',8-Cyclo-7,8-dihydroguanosine 5'-triphosphate + H2O <=> Precursor Z + Diphosphate (R11372, EC 4.6.1.17). Catalysed by cyclic pyranopterin monophosphate synthase: moaC (VK67_06960).
Step 3: Precursor Z <=> Molybdopterin. Precursor Z + 2 Thiocarboxy-[sulfur-carrier protein] <=> Molybdopterin + 2 Sulfur-carrier protein (R09395, EC 2.8.1.12). Catalysed by molybdopterin synthase catalytic subunit: moaE (VK67_06950).
Step 4: Molybdopterin <=> Adenylated molybdopterin. ATP + Molybdopterin <=> Diphosphate + Adenylated molybdopterin (R09726, EC 2.7.7.75). Catalysed by molybdopterin adenylyltransferase: mogA (VK67_13135).
Step 5: Adenylated molybdopterin <=> Molybdoenzyme molybdenum cofactor. Adenylated molybdopterin + Molybdate <=> Molybdoenzyme molybdenum cofactor + AMP + H2O (R09735, EC 2.10.1.1). Catalysed by molybdopterin molybdotransferase: VK67_04880.

Adenine ribonucleotide biosynthesis, IMP => ADP,ATP (module M00049, complete in this genome)
Step 1: IMP <=> N6-(1,2-Dicarboxyethyl)-AMP. GTP + IMP + L-Aspartate <=> GDP + Orthophosphate + N6-(1,2-Dicarboxyethyl)-AMP (R01135, EC 6.3.4.4). Catalysed by adenylosuccinate synthase: VK67_04405.
Step 2: N6-(1,2-Dicarboxyethyl)-AMP <=> AMP. N6-(1,2-Dicarboxyethyl)-AMP <=> Fumarate + AMP (R01083, EC 4.3.2.2). Catalysed by adenylosuccinate lyase: VK67_05140.
Step 3: AMP <=> ADP. ATP + AMP <=> 2 ADP (R00127, EC 2.7.4.3). Catalysed by adenylate kinase: VK67_10630.
Step 4: ADP <=> ATP. ATP + NDP <=> ADP + Nucleoside triphosphate (R00331, EC 2.7.4.6). Catalysed by nucleoside-diphosphate kinase: VK67_09770.

CMP-KDO biosynthesis, ribulose-5P => CMP-KDO (module M00063, complete in this genome)
Step 1: D-Ribulose 5-phosphate <=> D-Arabinose 5-phosphate. D-Arabinose 5-phosphate <=> D-Ribulose 5-phosphate (R01530, EC 5.3.1.13). Catalysed by arabinose-5-phosphate isomerase: VK67_13520.
Step 2: D-Arabinose 5-phosphate <=> 3-Deoxy-D-manno-octulosonate 8-phosphate. 3-Deoxy-D-manno-octulosonate 8-phosphate + Orthophosphate <=> Phosphoenolpyruvate + D-Arabinose 5-phosphate + H2O (R03254, EC 2.5.1.55). Catalysed by 2-dehydro-3-deoxyphosphooctonate aldolase (KDO 8-P synthase): VK67_03125.
Step 3: 3-Deoxy-D-manno-octulosonate 8-phosphate <=> 3-Deoxy-D-manno-octulosonate. 3-Deoxy-D-manno-octulosonate 8-phosphate + H2O <=> 3-Deoxy-D-manno-octulosonate + Orthophosphate (R03350, EC 3.1.3.45). Catalysed by 3-deoxy-D-manno-octulosonate 8-phosphate phosphatase (KDO 8-P phosphatase): VK67_02270.
Step 4: 3-Deoxy-D-manno-octulosonate <=> CMP-3-deoxy-D-manno-octulosonate. CTP + 3-Deoxy-D-manno-octulosonate <=> Diphosphate + CMP-3-deoxy-D-manno-octulosonate (R03351, EC 2.7.7.38). Catalysed by 3-deoxy-manno-octulosonate cytidylyltransferase (CMP-KDO synthetase): VK67_03540.

Galactose degradation, Leloir pathway, galactose => alpha-D-glucose-1P (module M00632, complete in this genome)
Step 1: D-Galactose <=> alpha-D-Galactose (R10619, EC 5.1.3.3). Catalysed by aldose 1-epimerase: VK67_10055.
Step 2: alpha-D-Galactose <=> alpha-D-Galactose 1-phosphate. ATP + alpha-D-Galactose <=> ADP + alpha-D-Galactose 1-phosphate (R01092, EC 2.7.1.6). Catalysed by galactokinase: VK67_10050.
Step 3: alpha-D-Galactose 1-phosphate + UDP-glucose <=> UDP-alpha-D-galactose + D-Glucose 1-phosphate. UDP-glucose + alpha-D-Galactose 1-phosphate <=> D-Glucose 1-phosphate + UDP-alpha-D-galactose (R00955, EC 2.7.7.12). Catalysed by UDPglucose--hexose-1-phosphate uridylyltransferase: VK67_10045.
Step 4: UDP-alpha-D-galactose <=> UDP-glucose. UDP-glucose <=> UDP-alpha-D-galactose (R00291, EC 5.1.3.2). Catalysed by UDP-glucose 4-epimerase: VK67_10530.

Leucine biosynthesis, 2-oxoisovalerate => 2-oxoisocaproate (module M00432, complete in this genome)
Step 1: 3-Methyl-2-oxobutanoic acid + Acetyl-CoA <=> alpha-Isopropylmalate. alpha-Isopropylmalate + CoA <=> Acetyl-CoA + 3-Methyl-2-oxobutanoic acid + H2O (R01213, EC 2.3.3.13). Catalysed by 2-isopropylmalate synthase: VK67_09480.
Step 2: alpha-Isopropylmalate => (2R,3S)-3-Isopropylmalate. alpha-Isopropylmalate <=> 2-Isopropylmaleate + H2O (R03968, EC 4.2.1.33). Catalysed by 3-isopropylmalate/(R)-2-methylmalate dehydratase large subunit: VK67_11280; 3-isopropylmalate/(R)-2-methylmalate dehydratase small subunit: leuD (VK67_11285). Then: (2R,3S)-3-Isopropylmalate <=> 2-Isopropylmaleate + H2O (R04001, EC 4.2.1.33). Catalysed by 3-isopropylmalate/(R)-2-methylmalate dehydratase large subunit: VK67_11280; 3-isopropylmalate/(R)-2-methylmalate dehydratase small subunit: leuD.
Step 3: (2R,3S)-3-Isopropylmalate <=> 4-Methyl-2-oxopentanoate. (2R,3S)-3-Isopropylmalate + NAD+ <=> (2S)-2-Isopropyl-3-oxosuccinate + NADH + H+ (R04426, EC 1.1.1.85). Catalysed by 3-isopropylmalate dehydrogenase: VK67_06165. Then: 4-Methyl-2-oxopentanoate + CO2 <=> (2S)-2-Isopropyl-3-oxosuccinate (R01652). Non-enzymatic.

Fatty acid biosynthesis, initiation (module M00082, complete in this genome)
Step 1: Acetyl-CoA <=> Malonyl-CoA. ATP + Acetyl-CoA + HCO3- <=> ADP + Orthophosphate + Malonyl-CoA (R00742, EC 6.4.1.2). Catalysed by acetyl-CoA carboxylase, biotin carboxylase subunit: VK67_12800; acetyl-CoA carboxylase carboxyl transferase subunit alpha: VK67_00995; acetyl-CoA carboxylase carboxyl transferase subunit beta: VK67_06925; acetyl-CoA carboxylase biotin carboxyl carrier protein: VK67_12795.
Step 2: Malonyl-CoA <=> Malonyl-[acyl-carrier protein]. Malonyl-CoA + Acyl-carrier protein <=> CoA + Malonyl-[acyl-carrier protein] (R01626, EC 2.3.1.39). Catalysed by [acyl-carrier-protein] S-malonyltransferase: VK67_01845.
Step 3: From the substrate of step 1: Acetyl-CoA <=> Acetyl-[acyl-carrier protein]. Reaction R01624. No gene is listed for this step.
Step 4: Acetyl-[acyl-carrier protein] + Malonyl-[acyl-carrier protein] <=> Acetoacetyl-[acp]. Reaction R04355 (VK67_01105, VK67_03465, VK67_01125), as in step 1 of module M00083.
Alternative to steps 3-4: Acetyl-CoA + Malonyl-[acyl-carrier protein] <=> Acetoacetyl-[acp]. Acetyl-CoA + Malonyl-[acyl-carrier protein] <=> Acetoacetyl-[acp] + CoA + CO2 (R10707, EC 2.3.1.180). Catalysed by 3-oxoacyl-[acyl-carrier-protein] synthase III: VK67_01135, VK67_01985.

Lipoic acid biosynthesis, plants and bacteria, octanoyl-ACP => dihydrolipoyl-E2/H (module M00881, complete in this genome)
Step 1: Octanoyl-[acp] <=> [Lipoyl-carrier protein E2]-N6-octanoyl-L-lysine. Octanoyl-[acp] + Lipoyl-carrier protein E2 <=> [Lipoyl-carrier protein E2]-N6-octanoyl-L-lysine + Acyl-carrier protein (R12427, EC 2.3.1.181). Catalysed by lipoyl(octanoyl) transferase: VK67_00630.
Step 2: [Lipoyl-carrier protein E2]-N6-octanoyl-L-lysine <=> Enzyme N6-(dihydrolipoyl)lysine. [Lipoyl-carrier protein E2]-N6-octanoyl-L-lysine + [Fe-S] cluster scaffold protein carrying a [4Fe-4S]2+ cluster + 2 S-Adenosyl-L-methionine + 2 Reduced [2Fe-2S] ferredoxin + 8 H+ <=> Enzyme N6-(dihydrolipoyl)lysine + [Fe-S] cluster scaffold protein + 2 Hydrogen sulfide + 4 Fe2+ + 2 L-Methionine + 2 5'-Deoxyadenosine + 2 Oxidized [2Fe-2S] ferredoxin (R12423, EC 2.8.1.8). Catalysed by lipoyl synthase: VK67_00635.
Step 3: From the substrate of step 1: Octanoyl-[acp] <=> [Glycine cleavage system H]-N6-octanoyl-L-lysine. Octanoyl-[acp] + Glycine cleavage system H <=> [Glycine cleavage system H]-N6-octanoyl-L-lysine + Acyl-carrier protein (R12428, EC 2.3.1.181). Catalysed by lipoyl(octanoyl) transferase: VK67_00630.
Step 4: [Glycine cleavage system H]-N6-octanoyl-L-lysine <=> Dihydrolipoylprotein. [Glycine cleavage system H]-N6-octanoyl-L-lysine + [Fe-S] cluster scaffold protein carrying a [4Fe-4S]2+ cluster + 2 S-Adenosyl-L-methionine + 2 Reduced [2Fe-2S] ferredoxin + 8 H+ <=> Dihydrolipoylprotein + [Fe-S] cluster scaffold protein + 2 Hydrogen sulfide + 4 Fe2+ + 2 L-Methionine + 2 5'-Deoxyadenosine + 2 Oxidized [2Fe-2S] ferredoxin (R12424, EC 2.8.1.8). Catalysed by lipoyl synthase: VK67_00635.

Thiamine salvage pathway, HMP/HET => TMP (module M00899, complete in this genome)
Step 1: 5-(2-Hydroxyethyl)-4-methylthiazole <=> 4-Methyl-5-(2-phosphooxyethyl)thiazole. ATP + 5-(2-Hydroxyethyl)-4-methylthiazole <=> ADP + 4-Methyl-5-(2-phosphooxyethyl)thiazole (R04448, EC 2.7.1.50). Catalysed by hydroxyethylthiazole kinase: VK67_11090.
Step 2: New starting compound: 4-Amino-5-hydroxymethyl-2-methylpyrimidine <=> 4-Amino-2-methyl-5-(phosphooxymethyl)pyrimidine. ATP + 4-Amino-5-hydroxymethyl-2-methylpyrimidine <=> ADP + 4-Amino-2-methyl-5-(phosphooxymethyl)pyrimidine (R03471, EC 2.7.1.49). Catalysed by hydroxymethylpyrimidine kinase / phosphomethylpyrimidine kinase / thiamine-phosphate diphosphorylase: VK67_11100.
Step 3: 4-Amino-2-methyl-5-(phosphooxymethyl)pyrimidine <=> 4-Amino-5-hydroxymethyl-2-methylpyrimidine diphosphate. ATP + 4-Amino-2-methyl-5-(phosphooxymethyl)pyrimidine <=> ADP + 4-Amino-5-hydroxymethyl-2-methylpyrimidine diphosphate (R04509, EC 2.7.4.7). Catalysed by hydroxymethylpyrimidine kinase / phosphomethylpyrimidine kinase / thiamine-phosphate diphosphorylase: VK67_11100.
Step 4: 4-Amino-5-hydroxymethyl-2-methylpyrimidine diphosphate + 4-Methyl-5-(2-phosphooxyethyl)thiazole <=> Thiamin monophosphate. 4-Amino-5-hydroxymethyl-2-methylpyrimidine diphosphate + 4-Methyl-5-(2-phosphooxyethyl)thiazole <=> Diphosphate + Thiamin monophosphate (R03223, EC 2.5.1.3). Catalysed by hydroxymethylpyrimidine kinase / phosphomethylpyrimidine kinase / thiamine-phosphate diphosphorylase: VK67_11100.

Serine biosynthesis, glycerate-3P => serine (module M00020, complete in this genome)
Step 1: 3-Phospho-D-glycerate <=> 3-Phosphonooxypyruvate. 3-Phospho-D-glycerate + NAD+ <=> 3-Phosphonooxypyruvate + NADH + H+ (R01513, EC 1.1.1.95). Catalysed by D-3-phosphoglycerate dehydrogenase / 2-oxoglutarate reductase: VK67_11640.
Step 2: 3-Phosphonooxypyruvate <=> O-Phospho-L-serine. O-Phospho-L-serine + 2-Oxoglutarate <=> 3-Phosphonooxypyruvate + L-Glutamate (R04173, EC 2.6.1.52). Catalysed by phosphoserine aminotransferase: VK67_07760.
Step 3: O-Phospho-L-serine <=> L-Serine. O-Phospho-L-serine + H2O <=> L-Serine + Orthophosphate (R00582, EC 3.1.3.3). Catalysed by phosphoserine phosphatase: VK67_03000.

Proline biosynthesis, glutamate => proline (module M00015, complete in this genome)
Step 1: L-Glutamate <=> L-Glutamyl 5-phosphate. ATP + L-Glutamate <=> ADP + L-Glutamyl 5-phosphate (R00239, EC 2.7.2.11). Catalysed by glutamate 5-kinase: VK67_08855, VK67_09130.
Step 2: L-Glutamyl 5-phosphate <=> L-Glutamate 5-semialdehyde. L-Glutamate 5-semialdehyde + Orthophosphate + NADP+ <=> L-Glutamyl 5-phosphate + NADPH + H+ (R03313, EC 1.2.1.41). Catalysed by glutamate-5-semialdehyde dehydrogenase: VK67_01810.
Step 3: L-Glutamate 5-semialdehyde <=> (S)-1-Pyrroline-5-carboxylate. L-Glutamate 5-semialdehyde <=> (S)-1-Pyrroline-5-carboxylate + H2O (R03314). Non-enzymatic.
Step 4: (S)-1-Pyrroline-5-carboxylate <=> L-Proline. L-Proline + NADP+ <=> (S)-1-Pyrroline-5-carboxylate + NADPH + H+ (R01251, EC 1.5.1.2). Catalysed by pyrroline-5-carboxylate reductase: VK67_02735.

Phosphatidylethanolamine (PE) biosynthesis, PA => PS => PE (module M00093, complete in this genome)
Step 1: Phosphatidate <=> CDP-diacylglycerol. CTP + Phosphatidate <=> Diphosphate + CDP-diacylglycerol (R01799, EC 2.7.7.41). Catalysed by phosphatidate cytidylyltransferase: VK67_08690.
Step 2: CDP-diacylglycerol <=> Phosphatidylserine. CDP-diacylglycerol + L-Serine <=> CMP + Phosphatidylserine (R01800, EC 2.7.8.8). Catalysed by CDP-diacylglycerol---serine O-phosphatidyltransferase: pssA (VK67_11600).
Step 3: Phosphatidylserine <=> Phosphatidylethanolamine. Phosphatidylserine <=> Phosphatidylethanolamine + CO2 (R02055, EC 4.1.1.65). Catalysed by phosphatidylserine decarboxylase: VK67_02140, VK67_09145.

Arginine biosynthesis, ornithine => arginine (module M00844, complete in this genome)
Step 1: Carbamoyl phosphate + L-Ornithine <=> L-Citrulline. Carbamoyl phosphate + L-Ornithine <=> Orthophosphate + L-Citrulline (R01398, EC 2.1.3.3). Catalysed by ornithine carbamoyltransferase: VK67_01905.
Step 2: L-Citrulline + L-Aspartate <=> N-(L-Arginino)succinate. ATP + L-Citrulline + L-Aspartate <=> AMP + Diphosphate + N-(L-Arginino)succinate (R01954, EC 6.3.4.5). Catalysed by argininosuccinate synthase: VK67_08375.
Step 3: N-(L-Arginino)succinate <=> L-Arginine + Fumarate. N-(L-Arginino)succinate <=> Fumarate + L-Arginine (R01086, EC 4.3.2.1). Catalysed by argininosuccinate lyase: VK67_02905.

Glycogen biosynthesis, glucose-1P => glycogen/starch (module M00854, complete in this genome)
Step 1: D-Glucose 1-phosphate <=> UDP-glucose. Reaction R00289. No gene is listed for this step.
Step 2: UDP-glucose <=> Amylose. Reaction R00292. No gene is listed for this step.
Step 3: From the substrate of step 1: D-Glucose 1-phosphate <=> ADP-glucose. ATP + D-Glucose 1-phosphate <=> Diphosphate + ADP-glucose (R00948, EC 2.7.7.27). Catalysed by glucose-1-phosphate adenylyltransferase: glgC (VK67_08600).
Step 4: ADP-glucose <=> Amylose. ADP-glucose + Amylose <=> ADP + Amylose (R02421, EC 2.4.1.21). Catalysed by starch synthase: glgA (VK67_08595).
Step 5: Amylose <=> Starch (R02110, EC 2.4.1.18). Catalysed by 1,4-alpha-glucan branching enzyme: VK67_08610.

CMP-Neu5Ac biosynthesis, bacteria, UDP-GlcNAc => CMP-Neu5Ac (module M00922, complete in this genome)
Step 1: UDP-N-acetyl-alpha-D-glucosamine <=> N-Acetyl-D-mannosamine. UDP-N-acetyl-alpha-D-glucosamine + H2O <=> N-Acetyl-D-mannosamine + UDP (R00414, EC 3.2.1.183). Catalysed by UDP-N-acetylglucosamine 2-epimerase (hydrolysing): VK67_04025.
Step 2: N-Acetyl-D-mannosamine <=> N-Acetylneuraminate. N-Acetylneuraminate + Orthophosphate <=> N-Acetyl-D-mannosamine + Phosphoenolpyruvate + H2O (R01804, EC 2.5.1.56). Catalysed by N-acetylneuraminate synthase: VK67_04015.
Step 3: N-Acetylneuraminate <=> CMP-N-acetylneuraminate. CTP + N-Acetylneuraminate <=> Diphosphate + CMP-N-acetylneuraminate (R01117, EC 2.7.7.43). Catalysed by N-acylneuraminate cytidylyltransferase: VK67_04020.

Cysteine biosynthesis, serine => cysteine (module M00021, complete in this genome)
Step 1: L-Serine <=> O-Acetyl-L-serine. L-Serine + Acetyl-CoA <=> O-Acetyl-L-serine + CoA (R00586, EC 2.3.1.30). Catalysed by serine O-acetyltransferase: VK67_02210.
Step 2: O-Acetyl-L-serine + Hydrogen sulfide <=> L-Cysteine. O-Acetyl-L-serine + Hydrogen sulfide <=> L-Cysteine + Acetate (R00897, EC 2.5.1.47). Catalysed by cysteine synthase: VK67_04170.

Phosphate acetyltransferase-acetate kinase pathway, acetyl-CoA => acetate (module M00579, complete in this genome)
Step 1: Acetyl-CoA <=> Acetyl phosphate. Acetyl-CoA + Orthophosphate <=> CoA + Acetyl phosphate (R00230, EC 2.3.1.8). Catalysed by phosphate acetyltransferase: VK67_07135.
Step 2: Acetyl phosphate <=> Acetate. ATP + Acetate <=> ADP + Acetyl phosphate (R00315, EC 2.7.2.1). Catalysed by acetate kinase: VK67_07130.

Proline degradation, proline => glutamate (module M00970, complete in this genome)
Step 1: L-Proline <=> (S)-1-Pyrroline-5-carboxylate. L-Proline + Quinone <=> (S)-1-Pyrroline-5-carboxylate + Hydroquinone (R01253, EC 1.5.5.2). Catalysed by RHH-type transcriptional regulator, proline utilization regulon repressor / proline dehydrogenase / delta 1-pyrroline-5-carboxylate dehydrogenase: VK67_12370.
Step 2: (S)-1-Pyrroline-5-carboxylate <=> L-Glutamate 5-semialdehyde. L-Glutamate 5-semialdehyde <=> (S)-1-Pyrroline-5-carboxylate + H2O (R03314). Non-enzymatic.
Step 3: L-Glutamate 5-semialdehyde <=> L-Glutamate. L-Glutamate 5-semialdehyde + NADP+ + H2O <=> L-Glutamate + NADPH + H+ (R13148, EC 1.2.1.88). Catalysed by RHH-type transcriptional regulator, proline utilization regulon repressor / proline dehydrogenase / delta 1-pyrroline-5-carboxylate dehydrogenase: VK67_12370.

UDP-ManNAcA biosynthesis, UDP-GlcNAc => UDP-ManNAcA (module M01014, complete in this genome)
Step 1: UDP-N-acetyl-alpha-D-glucosamine <=> UDP-N-acetyl-D-mannosamine (R00420, EC 5.1.3.14). Catalysed by UDP-N-acetylglucosamine 2-epimerase (non-hydrolysing): VK67_00360.
Step 2: UDP-N-acetyl-D-mannosamine <=> UDP-N-acetyl-D-mannosaminouronate. UDP-N-acetyl-D-mannosamine + 2 NAD+ + H2O <=> UDP-N-acetyl-D-mannosaminouronate + 2 NADH + 2 H+ (R03317, EC 1.1.1.336). Catalysed by UDP-N-acetyl-D-mannosaminuronic acid dehydrogenase: VK67_00355, VK67_01265.

Glycolysis (Embden-Meyerhof pathway), glucose => pyruvate (module M00001, partly present)
Step 1: alpha-D-Glucose <=> alpha-D-Glucose 6-phosphate. Reaction R01786 or R02189 or R09085. No gene is listed for this step.
Step 2: alpha-D-Glucose 6-phosphate <=> D-Fructose 6-phosphate. Reaction R13199 (VK67_03935), as in step 9 of module M00004.
Step 3: D-Fructose 6-phosphate <=> D-Fructose 1,6-bisphosphate. ATP + D-Fructose 6-phosphate <=> ADP + D-Fructose 1,6-bisphosphate (R00756, EC 2.7.1.11). Catalysed by 6-phosphofructokinase 1: VK67_04600.
Step 4: D-Fructose 1,6-bisphosphate <=> Glycerone phosphate + D-Glyceraldehyde 3-phosphate. Reaction R01068 (VK67_03805), as in step 7 of module M00003.
Step 5: Glycerone phosphate <=> D-Glyceraldehyde 3-phosphate. Reaction R01015 (VK67_02080), as in step 6 of module M00003.
Step 6: D-Glyceraldehyde 3-phosphate <=> 3-Phospho-D-glyceroyl phosphate. Reaction R01061 (VK67_06175), as in step 5 of module M00003.
Step 7: 3-Phospho-D-glyceroyl phosphate <=> 3-Phospho-D-glycerate. Reaction R01512 (VK67_03800), as in step 4 of module M00003.
Step 8: 3-Phospho-D-glycerate <=> 2-Phospho-D-glycerate. Reaction R01518 (gpmA), as in step 3 of module M00003.
Step 9: 2-Phospho-D-glycerate <=> Phosphoenolpyruvate. Reaction R00658 (eno), as in step 2 of module M00003.
Step 10: Phosphoenolpyruvate <=> Pyruvate. ATP + Pyruvate <=> ADP + Phosphoenolpyruvate (R00200, EC 2.7.1.40). Catalysed by pyruvate kinase: VK67_03630.

Riboflavin biosynthesis, plants and bacteria, GTP => riboflavin/FMN/FAD (module M00125, partly present)
Step 1: GTP <=> 2,5-Diamino-6-(5-phospho-D-ribosylamino)pyrimidin-4(3H)-one. GTP + 4 H2O <=> Formate + 2,5-Diamino-6-(5-phospho-D-ribosylamino)pyrimidin-4(3H)-one + 2 Orthophosphate (R00425, EC 3.5.4.25). Catalysed by 3,4-dihydroxy 2-butanone 4-phosphate synthase / GTP cyclohydrolase II: VK67_09620.
Step 2: 2,5-Diamino-6-(5-phospho-D-ribosylamino)pyrimidin-4(3H)-one <=> 5-Amino-6-(5'-phosphoribosylamino)uracil. 2,5-Diamino-6-(5-phospho-D-ribosylamino)pyrimidin-4(3H)-one + H2O <=> 5-Amino-6-(5'-phosphoribosylamino)uracil + Ammonia (R03459, EC 3.5.4.26). Catalysed by diaminohydroxyphosphoribosylaminopyrimidine deaminase / 5-amino-6-(5-phosphoribosylamino)uracil reductase: VK67_09630.
Step 3: 5-Amino-6-(5'-phosphoribosylamino)uracil <=> 5-Amino-6-(5'-phospho-D-ribitylamino)uracil. 5-Amino-6-(5'-phospho-D-ribitylamino)uracil + NADP+ <=> 5-Amino-6-(5'-phosphoribosylamino)uracil + NADPH + H+ (R03458, EC 1.1.1.193). Catalysed by diaminohydroxyphosphoribosylaminopyrimidine deaminase / 5-amino-6-(5-phosphoribosylamino)uracil reductase: VK67_09630.
Step 4: 5-Amino-6-(5'-phospho-D-ribitylamino)uracil <=> 5-Amino-6-(1-D-ribitylamino)uracil. Reaction R07280. No gene is listed for this step.
Step 5: New starting compound: D-Ribulose 5-phosphate <=> L-3,4-Dihydroxybutan-2-one 4-phosphate. D-Ribulose 5-phosphate <=> L-3,4-Dihydroxybutan-2-one 4-phosphate + Formate (R07281, EC 4.1.99.12). Catalysed by 3,4-dihydroxy 2-butanone 4-phosphate synthase / GTP cyclohydrolase II: VK67_09620.
Step 6: 5-Amino-6-(1-D-ribitylamino)uracil + L-3,4-Dihydroxybutan-2-one 4-phosphate <=> 6,7-Dimethyl-8-(D-ribityl)lumazine. 5-Amino-6-(1-D-ribitylamino)uracil + L-3,4-Dihydroxybutan-2-one 4-phosphate <=> 6,7-Dimethyl-8-(D-ribityl)lumazine + 2 H2O + Orthophosphate (R04457, EC 2.5.1.78). Catalysed by 6,7-dimethyl-8-ribityllumazine synthase: VK67_09615.
Step 7: 6,7-Dimethyl-8-(D-ribityl)lumazine <=> Riboflavin. 2 6,7-Dimethyl-8-(D-ribityl)lumazine <=> Riboflavin + 5-Amino-6-(1-D-ribitylamino)uracil (R00066, EC 2.5.1.9). Catalysed by riboflavin synthase: VK67_09625.
Step 8: Riboflavin <=> FMN. ATP + Riboflavin <=> ADP + FMN (R00549, EC 2.7.1.26). Catalysed by riboflavin kinase / FMN adenylyltransferase: VK67_11615.
Step 9: FMN <=> FAD. ATP + FMN <=> Diphosphate + FAD (R00161, EC 2.7.7.2). Catalysed by riboflavin kinase / FMN adenylyltransferase: VK67_11615.

C5 isoprenoid biosynthesis, non-mevalonate pathway (module M00096, partly present)
Step 1: D-Glyceraldehyde 3-phosphate + Pyruvate <=> 1-Deoxy-D-xylulose 5-phosphate. Pyruvate + D-Glyceraldehyde 3-phosphate <=> 1-Deoxy-D-xylulose 5-phosphate + CO2 (R05636, EC 2.2.1.7). Catalysed by 1-deoxy-D-xylulose-5-phosphate synthase: VK67_03180.
Step 2: 1-Deoxy-D-xylulose 5-phosphate <=> 2-C-Methyl-D-erythritol 4-phosphate. 2-C-Methyl-D-erythritol 4-phosphate + NADP+ <=> 1-Deoxy-D-xylulose 5-phosphate + NADPH + H+ (R05688, EC 1.1.1.267). Catalysed by 1-deoxy-D-xylulose-5-phosphate reductoisomerase: VK67_09410.
Step 3: 2-C-Methyl-D-erythritol 4-phosphate <=> 4-(Cytidine 5'-diphospho)-2-C-methyl-D-erythritol. 2-C-Methyl-D-erythritol 4-phosphate + CTP <=> 4-(Cytidine 5'-diphospho)-2-C-methyl-D-erythritol + Diphosphate (R05633, EC 2.7.7.60). Catalysed by 2-C-methyl-D-erythritol 4-phosphate cytidylyltransferase: VK67_08660.
Step 4: 4-(Cytidine 5'-diphospho)-2-C-methyl-D-erythritol <=> 2-Phospho-4-(cytidine 5'-diphospho)-2-C-methyl-D-erythritol. 4-(Cytidine 5'-diphospho)-2-C-methyl-D-erythritol + ATP <=> 2-Phospho-4-(cytidine 5'-diphospho)-2-C-methyl-D-erythritol + ADP (R05634, EC 2.7.1.148). Catalysed by 4-diphosphocytidyl-2-C-methyl-D-erythritol kinase: VK67_07860.
Step 5: 2-Phospho-4-(cytidine 5'-diphospho)-2-C-methyl-D-erythritol <=> 2-C-Methyl-D-erythritol 2,4-cyclodiphosphate. 2-Phospho-4-(cytidine 5'-diphospho)-2-C-methyl-D-erythritol <=> 2-C-Methyl-D-erythritol 2,4-cyclodiphosphate + CMP (R05637, EC 4.6.1.12). Catalysed by 2-C-methyl-D-erythritol 2,4-cyclodiphosphate synthase: ispF (VK67_08655).
Step 6: 2-C-Methyl-D-erythritol 2,4-cyclodiphosphate <=> 1-Hydroxy-2-methyl-2-butenyl 4-diphosphate. 2-C-Methyl-D-erythritol 2,4-cyclodiphosphate + 2 Reduced ferredoxin <=> 1-Hydroxy-2-methyl-2-butenyl 4-diphosphate + H2O + 2 Oxidized ferredoxin (R08689, EC 1.17.7.1). Catalysed by (E)-4-hydroxy-3-methylbut-2-enyl-diphosphate synthase: VK67_02915. Alternatively: 1-Hydroxy-2-methyl-2-butenyl 4-diphosphate + H2O + Oxidized flavodoxin <=> 2-C-Methyl-D-erythritol 2,4-cyclodiphosphate + Reduced flavodoxin (R10859, EC 1.17.7.3). Catalysed by (E)-4-hydroxy-3-methylbut-2-enyl-diphosphate synthase: VK67_02915.
Step 7: 1-Hydroxy-2-methyl-2-butenyl 4-diphosphate <=> Isopentenyl diphosphate. 1-Hydroxy-2-methyl-2-butenyl 4-diphosphate + 2 Reduced ferredoxin + 2 H+ <=> Isopentenyl diphosphate + 2 Oxidized ferredoxin + H2O (R05884, EC 1.17.7.4). Catalysed by 4-hydroxy-3-methylbut-2-en-1-yl diphosphate reductase: ispH (VK67_13150).
Step 8: Isopentenyl diphosphate <=> Dimethylallyl diphosphate. Reaction R01123. No gene is listed for this step.

Formaldehyde assimilation, serine pathway (module M00346, partly present)
Step 1: Glycine <=> L-Serine. 5,10-Methylenetetrahydrofolate + Glycine + H2O <=> Tetrahydrofolate + L-Serine (R00945, EC 2.1.2.1). Catalysed by glycine hydroxymethyltransferase: glyA (VK67_03215).
Step 2: L-Serine <=> Hydroxypyruvate. Reaction R00588. No gene is listed for this step.
Step 3: Hydroxypyruvate <=> D-Glycerate. D-Glycerate + NAD+ <=> Hydroxypyruvate + NADH + H+ (R01388, EC 1.1.1.29). Catalysed by glycerate dehydrogenase: VK67_03130.
Step 4: D-Glycerate <=> 2-Phospho-D-glycerate. D-Glycerate + ATP <=> 2-Phospho-D-glycerate + ADP (R08572, EC 2.7.1.165). Catalysed by glycerate 2-kinase: VK67_00920.
Step 5: 2-Phospho-D-glycerate <=> Phosphoenolpyruvate. Reaction R00658 (eno), as in step 2 of module M00003.
Step 6: Phosphoenolpyruvate <=> Oxaloacetate. Orthophosphate + Oxaloacetate <=> H2O + Phosphoenolpyruvate + CO2 (R00345, EC 4.1.1.31). Catalysed by phosphoenolpyruvate carboxylase: VK67_04965.
Step 7: Oxaloacetate <=> (S)-Malate. Reaction R00342 (VK67_03015), as in step 10 of module M00009.
Step 8: (S)-Malate <=> L-Malyl-CoA. Reaction R01256. No gene is listed for this step.
Step 9: L-Malyl-CoA <=> Glyoxylate. Reaction R00473. No gene is listed for this step.
Step 10: Glyoxylate <=> Glycine. Reaction R00588. No gene is listed for this step.

De novo pyrimidine biosynthesis, glutamine (+ PRPP) => UMP (module M00051, partly present)
Step 1: L-Glutamine <=> Carbamoyl phosphate. 2 ATP + L-Glutamine + HCO3- + H2O <=> 2 ADP + Orthophosphate + L-Glutamate + Carbamoyl phosphate (R00575, EC 6.3.5.5). Catalysed by carbamoyl-phosphate synthase large subunit: carB (VK67_00175); carbamoyl-phosphate synthase small subunit: VK67_00170.
Step 2: Carbamoyl phosphate <=> N-Carbamoyl-L-aspartate. Reaction R01397. No gene is listed for this step.
Step 3: N-Carbamoyl-L-aspartate <=> (S)-Dihydroorotate. Reaction R01993. No gene is listed for this step.
Step 4: (S)-Dihydroorotate <=> Orotate. (S)-Dihydroorotate + Fumarate <=> Orotate + Succinate (R01867, EC 1.3.98.1). Catalysed by dihydroorotate dehydrogenase (fumarate): VK67_09975. Alternatively: (S)-Dihydroorotate + Quinone <=> Orotate + Hydroquinone (R01868, EC 1.3.5.2). Catalysed by dihydroorotate dehydrogenase: VK67_07850.
Step 5: Orotate + 5-Phospho-alpha-D-ribose 1-diphosphate <=> Orotidine 5'-phosphate. Orotidine 5'-phosphate + Diphosphate <=> Orotate + 5-Phospho-alpha-D-ribose 1-diphosphate (R01870, EC 2.4.2.10). Catalysed by orotate phosphoribosyltransferase: pyrE (VK67_09700).
Step 6: Orotidine 5'-phosphate <=> UMP. Orotidine 5'-phosphate <=> UMP + CO2 (R00965, EC 4.1.1.23). Catalysed by orotidine-5'-phosphate decarboxylase: VK67_06655.

Semi-phosphorylative Entner-Doudoroff pathway, gluconate => glycerate-3P (module M00308, partly present)
Step 1: D-Gluconic acid <=> 2-Dehydro-3-deoxy-D-gluconate. Reaction R01538. No gene is listed for this step.
Step 2: 2-Dehydro-3-deoxy-D-gluconate <=> 2-Dehydro-3-deoxy-6-phospho-D-gluconate. ATP + 2-Dehydro-3-deoxy-D-gluconate <=> ADP + 2-Dehydro-3-deoxy-6-phospho-D-gluconate (R01541, EC 2.7.1.45). Catalysed by 2-dehydro-3-deoxygluconokinase: VK67_00550.
Step 3: 2-Dehydro-3-deoxy-6-phospho-D-gluconate <=> D-Glyceraldehyde 3-phosphate + Pyruvate (R05605, EC 4.1.2.14). Catalysed by 2-dehydro-3-deoxyphosphogluconate aldolase / (4S)-4-hydroxy-2-oxoglutarate aldolase: VK67_00545.
Step 4: D-Glyceraldehyde 3-phosphate <=> 3-Phospho-D-glyceroyl phosphate. Reaction R01061 (VK67_06175), as in step 5 of module M00003.
Step 5: 3-Phospho-D-glyceroyl phosphate <=> 3-Phospho-D-glycerate. Reaction R01512 (VK67_03800), as in step 4 of module M00003.

Proline metabolism (module M00972, partly present)
Step 1: L-Ornithine <=> L-Glutamate 5-semialdehyde. L-Ornithine + 2-Oxoglutarate <=> L-Glutamate 5-semialdehyde + L-Glutamate (R00667, EC 2.6.1.13). Catalysed by ornithine--oxo-acid transaminase: rocD (VK67_12360).
Step 2: L-Glutamate 5-semialdehyde <=> (S)-1-Pyrroline-5-carboxylate. L-Glutamate 5-semialdehyde <=> (S)-1-Pyrroline-5-carboxylate + H2O (R03314). Non-enzymatic.
Step 3: (S)-1-Pyrroline-5-carboxylate <=> L-Proline. L-Proline + NAD+ <=> (S)-1-Pyrroline-5-carboxylate + NADH + H+ (R01248, EC 1.5.1.2). Catalysed by pyrroline-5-carboxylate reductase: VK67_02735. Alternatively: Reaction R01251 (VK67_02735), as in step 4 of module M00015.
Step 4: L-Proline <=> (S)-1-Pyrroline-5-carboxylate. Reaction R01253 (VK67_12370), as in step 1 of module M00970.

Adenine ribonucleotide degradation, AMP => Urate (module M00958, partly present)
Step 1: AMP <=> IMP. Reaction R00181. No gene is listed for this step.
Step 2: IMP <=> Inosine. IMP + H2O <=> Inosine + Orthophosphate (R01126, EC 3.1.3.5). Catalysed by 5'/3'-nucleotidase: surE (VK67_02070); 5'-nucleotidase / UDP-sugar diphosphatase: ushA (VK67_06800).
